glucosinolate biosynthesis from dihomomethionine in an organism or community that the file does not name
Subsystem of filtered-Reactions.tbl (DriesClose/Validation-PaRMMoSaHN), a genome-scale metabolic model of an organism or community that the file does not name. It holds 7 reactions and 2 genes.

- H2O + L-Cysteine → Pyruvate + H+ + NH3 + H2S in the cytosol. L-Cysteine hydrogen-sulfide-lyase (deaminating; pyruvate-forming) (EC 4.4.1.1, 4.2.1.15), encoded by OCPOBL_12685 or OCPOBL_19715.
- H2O + L-Cystine ⇌ Pyruvate + NH3 + Thiocysteine in the cytosol. L-Cystine L-Cysteine-lyase (deaminating) (EC 4.4.1.1, 4.2.1.15), encoded by OCPOBL_12685 or OCPOBL_19715.
- H2O + Cystathionine → Pyruvate + NH3 + Homocysteine in the cytosol. Cystathionine L-homocysteine-lyase (deaminating) (EC 4.4.1.13, 4.4.1.6, 4.4.1.8), encoded by OCPOBL_12685.
- H2O + Selenocystathionine → Pyruvate + NH3 + Selenohomocysteine in the cytosol. Selenocystathionine L-homocysteine-lyase (deaminating) (EC 4.4.1.13, 4.4.1.6, 4.4.1.8), encoded by OCPOBL_12685.
- H+ + H2O + S-Alkyl-L-cysteine → Pyruvate + NH3 + Alkyl thiol in the cytosol. S-Alkyl-L-cysteine alkylthiol-lyase (deaminating) (EC 4.4.1.13, 4.4.1.6, 4.4.1.8), encoded by OCPOBL_12685.
- H+ + H2O + S-Aryl-L-cysteine → Pyruvate + NH3 + RSH in the cytosol. RS-CH2-CH(NH3+)COO- thiol-lyase (deaminating) (EC 4.4.1.13, 4.4.1.6, 4.4.1.8), encoded by OCPOBL_12685.
- H2O + (2R)-2-azaniumyl-4-{[(2R)-2-azaniumyl-2-carboxylatoethyl]sulfanyl}butanoate → Pyruvate + NH3 + Homocysteine in the cytosol. L-cystathionine L-homocysteine-lyase (deaminating; pyruvate-forming) (EC 4.4.1.13, 4.4.1.6, 4.4.1.8), encoded by OCPOBL_12685.

Genes: OCPOBL_12685, OCPOBL_19715